AAA044N04Balanced (celawson87/reverseEcology): Purine Utilization|Hydantoin metabolism
Organism: an organism or community that the file does not name
3 reactions and 2 genes.

1. Thiamine transport in via proton symport
   H+ [extracellular] + Thiamin [extracellular] ⇌ H+ [cytoplasm] + Thiamin [cytoplasm]
   Genes: kb|g.236173.CDS.393

2. Uracil ion-coupled transport, EC 2.A.40.-.-
   H+ [extracellular] + Uracil [extracellular] ⇌ H+ [cytoplasm] + Uracil [cytoplasm]
   Genes: kb|g.236173.CDS.385 or kb|g.236173.CDS.393

3. allantoin transport in via proton symport
   H+ [extracellular] + Allantoin [extracellular] ⇌ H+ [cytoplasm] + Allantoin [cytoplasm]
   Genes: kb|g.236173.CDS.393

Genes: kb|g.236173.CDS.393, kb|g.236173.CDS.385